Tyrosine Biosynthesis (PW327557)

Organism: Helicobacter cinaedi CCUG 18818 = ATCC BAA-847
Category: Metabolic
Propagated by homology from PW000806

Summary:
Tyrosine is one of the amino acid used in protein synthesis. The tyrosine biosynthesis pathways is connected with the chorismate biosynthesis pathway. Chorismate biosynthesis produce the chorismate, which can further be converted to prephenate by T-protein. Combined with cofactor, NAD, prephenate has been further converted to 4-Hydroxyphenylpyruvic acid by T-protein with generated NADH and carbon dioxide. Tyrosine aminotransferase catalyzes 4-Hydroxyphenylpyruvic acid to tyrosine, and also converts glutamic acid to oxoglutaric acid. Tyrosine will be further catalyzed into various molecules such as 2-iminoacetate, p-Cresol, 5'Deoxyadenosine and L-Methionine; or it will be exported from cell via the lysine exporter.